output_orthofinder_from_IAI1 (PaulineGHG/aucomana): L-leucine biosynthesis
Organism: an organism or community that the file does not name
5 reactions and 5 genes.

- 3-methyl-2-oxobutanoate + H2O + acetyl-CoA -> H+ + (2S)-2-isopropylmalate + CoA in the cytosol. 2-isopropylmalate synthase, encoded by c0091.
- 2-isopropylmaleate + H2O <-> (2S)-2-isopropylmalate in the cytosol. 3-isopropylmalate dehydratase, encoded by (c0089) or (c0087).
- (2R,3S)-3-isopropylmalate + NAD+ -> (2S)-2-isopropyl-3-oxosuccinate + NADH + H+ in the cytosol. 3-isopropylmalate dehydrogenase, encoded by c0090.
- L-leucine + 2-oxoglutarate <-> L-glutamate + 4-methyl-2-oxopentanoate in the cytosol. branched-chain amino-acid aminotransferase, encoded by c4692.
- (2R,3S)-3-isopropylmalate <-> 2-isopropylmaleate + H2O in the cytosol. 3-isopropylmalate dehydratase, encoded by (c0089) or (c0087).